Thaum_fixed (rlr2931/effective-tribble): genome-scale metabolic model of an organism or community that the file does not name
File Thaum_fixed.xml in the GitHub repository rlr2931/effective-tribble.

The model has 753 reactions, 825 metabolites and 413 genes. Metabolites by compartment: cytoplasm 807, extracellular 18.
The model file names no subsystems; reactions are grouped by the subsystem or pathway that their identifiers have in BiGG, VMH, KEGG or MetaCyc, so a group may be only a fragment of its pathway.

Subsystems (reactions, genes):
- Reactions with no subsystem: 119, 96
- Porphyrin and chlorophyll metabolism: 47, 30
- Pyrimidine metabolism: 44, 24
- Purine metabolism: 43, 50
- Cysteine and methionine metabolism: 26, 13
- Glycine, serine and threonine metabolism: 25, 21
- Transport: 22, 14
- Aminoacyl-tRNA biosynthesis: 20, 24
- Phenylalanine, tyrosine and tryptophan biosynthesis: 19, 13
- Glycolysis / Gluconeogenesis: 19, 18
- Valine, leucine and isoleucine biosynthesis: 17, 11
- Pantothenate and CoA biosynthesis: 13, 10
- Alanine, aspartate and glutamate metabolism: 13, 15
- Amino sugar and nucleotide sugar metabolism: 12, 5
- Folate biosynthesis: 12, 3
- Riboflavin metabolism: 12, 7
- Arginine and proline metabolism: 11, 9
- Glycerophospholipid metabolism: 11, 3
- Terpenoid backbone biosynthesis: 11, 7
- Histidine metabolism: 11, 9
- Lysine biosynthesis: 11, 7
- Nicotinate and nicotinamide metabolism: 10, 8
- Valine, leucine and isoleucine degradation: 10, 11
- Glutathione metabolism: 10, 5
- Glyoxylate and dicarboxylate metabolism: 9, 2
- Ubiquinone and other terpenoid-quinone biosynthesis: 9, 7
- Fatty acid biosynthesis: 9, 5
- Pyruvate metabolism: 8, 5
- Citrate cycle (TCA cycle): 8, 8
- Methane metabolism: 8, 7
- Phenylalanine metabolism: 7, 5
- One carbon pool by folate: 7, 4
- Thiamine metabolism: 6, 4
- Fructose and mannose metabolism: 6, 8
- Pentose phosphate pathway: 6, 6
- Cyanoamino acid metabolism: 5, 1
- Biotin metabolism: 5, 4
- Streptomycin biosynthesis: 5, 5
- Drug metabolism - other enzymes: 5, 5
- Starch and sucrose metabolism: 5, 0
- Tyrosine metabolism: 4, 3
- Fatty Acid Degradation: 4, 6
- Taurine and hypotaurine metabolism: 3, 1
- Inositol phosphate metabolism: 3, 1
- Carbon fixation pathways in prokaryotes: 3, 3
- Sulfur metabolism: 3, 3
- Propanoate metabolism: 3, 2
- N-Glycan biosynthesis: 3, 3
- Carbon fixation in photosynthetic organisms: 3, 4
- Selenocompound metabolism: 3, 3
- Drug metabolism - cytochrome P450: 3, 2
- Nitrogen metabolism: 3, 9
- Pentose and glucuronate interconversions: 2, 0
- C5-Branched dibasic acid metabolism: 2, 2
- Galactose metabolism: 2, 1
- beta-Alanine metabolism: 2, 1
- Tryptophan metabolism: 2, 2
- Peptidoglycan biosynthesis: 2, 1
- Vitamin B6 metabolism: 2, 4
- Chloroalkane and chloroalkene degradation: 2, 2
- Naphthalene degradation: 2, 2
- Butanoate metabolism: 2, 3
- 6-hydroxymethyl-dihydropterin diphosphate biosynthesis II (Methanocaldococcus): 2, 0
- adenosylcobalamin biosynthesis II (aerobic): 2, 3
- rubber biosynthesis: 1, 0
- Tropane, piperidine and pyridine alkaloid biosynthesis: 1, 0
- Glycerolipid metabolism: 1, 0
- (aminomethyl)phosphonate degradation: 1, 2
- D-Glutamine and D-glutamate metabolism: 1, 1
- superoxide radicals degradation: 1, 1
- superpathway of chorismate metabolism: 1, 1
- Phosphonate and phosphinate metabolism: 1, 1
- beta-alanine biosynthesis II: 1, 2
- Fatty acid elongation: 1, 1
- Aminobenzoate degradation: 1, 1
- Synthesis and degradation of ketone bodies: 1, 1
- Retinol metabolism: 1, 2
- fatty acid elongation -- saturated: 1, 1
- L-cysteine degradation III: 1, 1
- superpathway of seleno-compound metabolism: 1, 1
- Arachidonic acid metabolism: 1, 1
- Benzoate degradation: 1, 1
- Xylene degradation: 1, 0
- Butirosin and neomycin biosynthesis: 1, 1
- Biosynthesis of ansamycins: 1, 2
- Metabolism of xenobiotics by cytochrome P450: 1, 2
- pyrroloquinoline quinone biosynthesis: 1, 1
- hypusine biosynthesis: 1, 2
- UREA CYCLE: 1, 2
- Biosynthesis of unsaturated fatty acids: 1, 2
- L-glutamate degradation V (via hydroxyglutarate): 1, 1
- ATP biosynthesis: 1, 6
- L-lysine biosynthesis V: 1, 0
- homospermidine biosynthesis: 1, 0
- superpathway of purine nucleotides de novo biosynthesis II: 1, 0
- chlorate reduction: 1, 1
- aminopropanol phosphate biosynthesis II: 1, 0
- 5'-deoxyadenosine degradation II: 1, 1
- Cofactor biosynthesis: Vitamin B12: 1, 0

Biomass reaction ADD_BIOMASS: 0.002317 NAD + 18.9347 H2O + 0.001036 AMP + 0.154307 UTP + 25.191 ATP + 0.694745 Glycine + 0.142908 CTP + 0.244674 L-Serine + 0.000105 NADH + 0.0271514 Putrescine + 0.250684 L-Proline + 0.210061 L-Phenylalanine + 0.103839 L-Cysteine + 0.000105 Acetyl-CoA + 0.27338 L-Asparagine + 0.27338 L-Aspartate + 3e-06 Succinyl-CoA + 0.000421 NADPH + 0.000105 NADP + 0.00487068 Homospermidine + 0.000105 Tetrahydrofolate + 0.298458 L-Glutamate + 0.479917 L-Valine + 0.329444 L-Isoleucine + 0.174308 L-Methionine + 0.298458 L-Glutamine + 0.230269 GTP + 0.335455 L-Arginine + 0.0644587 L-Tryptophan + 0.15638 L-Tyrosine + 0.287681 L-Threonine + 0.510903 L-Leucine + 0.034302 dATP + 0.107466 L-Histidine + 0.00495 Calomide + 0.022281 dGTP + 0.022281 dCTP + 0.034302 TTP + 0.002106 Siroheme + 0.582512 L-Alanine + 0.389136 L-Lysine + 0.035709 Glycogen + 4.2e-05 coenzyme ferredoxin 420-2 (oxidized) + 0.00032 coenzyme ferredoxin 420-3 + 0.00552 2,3-O-phytanyl-sn-glycero-1-phosphoserine + 0.052161 2,3-O-phytanyl-sn-glycero-1-phospho-myo-inositol + 0.001932 2,3-di-O-geranyl-sn-glycerol-1-phospho-3’-sn-glycerol => 25 Phosphate + 0.827808 PPi + 24.998 ADP + 24.998 H+